lipid remodeling, cold stress in Arabidopsis thaliana (part 2 of 3)
Subsystem of Model Exported from COBRA Toolbox (emilpaulitz/PCM), a genome-scale metabolic model of Arabidopsis thaliana. It holds 264 reactions and 5 genes.

- [GL0501] MGDG(16:2(7Z,10Z)/16:3(7Z,10Z,13Z)) + [GL0501] MGDG(18:3(9Z,12Z,15Z)/16:2(7Z,10Z)), prokaryotic => [GL0201] DG(16:2(7Z,10Z)/16:3(7Z,10Z,13Z)) + [GL0501] DGDG(18:3(9Z,12Z,15Z)/16:2(7Z,10Z)), prokaryotic in the chloroplastMembrane. galactolipid galactosyltransferase (EC 2.4.1.184), encoded by lcl_NC_003074.8_prot_NP_001118591.1_1123 or lcl_NC_003074.8_prot_NP_566285.1_1124. KEGG R04472.
- [GL0501] MGDG(16:0/16:0) + [GL0501] MGDG(18:3(9Z,12Z,15Z)/16:2(7Z,10Z)), prokaryotic => [GL0201] DG(16:0/16:0) + [GL0501] DGDG(18:3(9Z,12Z,15Z)/16:2(7Z,10Z)), prokaryotic in the chloroplastMembrane. galactolipid galactosyltransferase (EC 2.4.1.184), encoded by lcl_NC_003074.8_prot_NP_001118591.1_1123 or lcl_NC_003074.8_prot_NP_566285.1_1124. KEGG R04472.
- [GL0501] MGDG(16:2(7Z,10Z)/16:3(7Z,10Z,13Z)) + [GL0501] MGDG(18:3(9Z,12Z,15Z)/16:3(7Z,10Z,13Z)), prokaryotic => [GL0201] DG(16:2(7Z,10Z)/16:3(7Z,10Z,13Z)) + [GL0501] DGDG(18:3(9Z,12Z,15Z)/16:3(7Z,10Z,13Z)), prokaryotic in the chloroplastMembrane. galactolipid galactosyltransferase (EC 2.4.1.184), encoded by lcl_NC_003074.8_prot_NP_001118591.1_1123 or lcl_NC_003074.8_prot_NP_566285.1_1124. KEGG R04472.
- [GL0501] MGDG(16:2(7Z,10Z)/16:3(7Z,10Z,13Z)) + [GL0501] MGDG(18:2(9Z,12Z)_18:3(9Z,12Z,15Z)) => [GL0201] DG(18:2(9Z,12Z)_18:3(9Z,12Z,15Z)) + [GL0501] DGDG(16:2(7Z,10Z)/16:3(7Z,10Z,13Z)) in the chloroplastMembrane. galactolipid galactosyltransferase (EC 2.4.1.184), encoded by lcl_NC_003074.8_prot_NP_001118591.1_1123 or lcl_NC_003074.8_prot_NP_566285.1_1124. KEGG R04472.
- [GL0501] MGDG(16:2(7Z,10Z)/16:3(7Z,10Z,13Z)) + [GL0501] MGDG(18:3(9Z,12Z,15Z)/18:3(9Z,12Z,15Z)) => [GL0201] DG(18:3(9Z,12Z,15Z)/18:3(9Z,12Z,15Z)) + [GL0501] DGDG(16:2(7Z,10Z)/16:3(7Z,10Z,13Z)) in the chloroplastMembrane. galactolipid galactosyltransferase (EC 2.4.1.184), encoded by lcl_NC_003074.8_prot_NP_001118591.1_1123 or lcl_NC_003074.8_prot_NP_566285.1_1124. KEGG R04472.
- [GL0501] MGDG(18:2(9Z,12Z)_18:3(9Z,12Z,15Z)) + [GL0501] MGDG(18:1(9Z)/16:0), prokaryotic => [GL0501] DGDG(18:2(9Z,12Z)_18:3(9Z,12Z,15Z)) + [GL0201] DG(18:1(9Z)/16:0), prokaryotic in the chloroplastMembrane. galactolipid galactosyltransferase (EC 2.4.1.184), encoded by lcl_NC_003074.8_prot_NP_001118591.1_1123 or lcl_NC_003074.8_prot_NP_566285.1_1124. KEGG R04472.
- [FA0706] 18:1(9Z)-acp [Oleoyl-(acyl-carrier-protein)] [chloroplast] + [GL0201] DG(18:1(9Z)/16:0), prokaryotic [chloroplastMembrane] => holo-[acyl-carrier-protein] [chloroplast] + [GL0301] TG(18:1(9Z)/16:0/18:1(9Z)) [plastoglobuli]. phytyl ester synthase (EC 2.3.1.-), encoded by lcl_NC_003070.9_prot_NP_564662.1_8063 or lcl_NC_003074.8_prot_NP_566801.1_5008.
- [FA0705] CoA 18:2(9Z,12Z) [Linoleoyl-CoA] [chloroplastMembrane] + [GL0201] DG(18:1(9Z)/16:0), prokaryotic [chloroplastMembrane] => CoA [chloroplast] + [GL0301] TG(16:0_18:1(9Z)_18:2(9Z,12Z)) [plastoglobuli]. phytyl ester synthase (EC 2.3.1.-), encoded by lcl_NC_003070.9_prot_NP_564662.1_8063 or lcl_NC_003074.8_prot_NP_566801.1_5008.
- [FA0705] CoA 18:3(9Z,12Z,15Z) [Linolenoyl-CoA] [chloroplastMembrane] + [GL0201] DG(18:1(9Z)/16:0), prokaryotic [chloroplastMembrane] => CoA [chloroplast] + [GL0301] TG(16:0_18:1(9Z)_18:3(9Z,12Z,15Z)) [plastoglobuli]. phytyl ester synthase (EC 2.3.1.-), encoded by lcl_NC_003070.9_prot_NP_564662.1_8063 or lcl_NC_003074.8_prot_NP_566801.1_5008.
- [FA0705] CoA 16:1(7Z) [cis-hexadec-7-enoyl-CoA] [chloroplastMembrane] + [GL0201] DG(18:1(9Z)/16:0), prokaryotic [chloroplastMembrane] => CoA [chloroplast] + [GL0301] TG(16:0_16:1(7Z)_18:1(9Z)) [plastoglobuli]. phytyl ester synthase (EC 2.3.1.-), encoded by lcl_NC_003070.9_prot_NP_564662.1_8063 or lcl_NC_003074.8_prot_NP_566801.1_5008.
- [FA0705] CoA 16:2(7Z,10Z) [(7Z,10Z)-Hexadecadienoyl-CoA] [chloroplastMembrane] + [GL0201] DG(18:1(9Z)/16:0), prokaryotic [chloroplastMembrane] => CoA [chloroplast] + [GL0301] TG(16:0_16:2(7Z,10Z)_18:1(9Z)) [plastoglobuli]. phytyl ester synthase (EC 2.3.1.-), encoded by lcl_NC_003070.9_prot_NP_564662.1_8063 or lcl_NC_003074.8_prot_NP_566801.1_5008.
- [FA0705] CoA 16:3(7Z,10Z,13Z) [(7Z,10Z,13Z)-Hexadecatrienoyl-CoA] [chloroplastMembrane] + [GL0201] DG(18:1(9Z)/16:0), prokaryotic [chloroplastMembrane] => CoA [chloroplast] + [GL0301] TG(18:1(9Z)/16:0/16:3(7Z,10Z,13Z)) [plastoglobuli]. phytyl ester synthase (EC 2.3.1.-), encoded by lcl_NC_003070.9_prot_NP_564662.1_8063 or lcl_NC_003074.8_prot_NP_566801.1_5008.
- [FA0706] 16:0-acp [Hexadecanoyl-[acyl-carrier-protein]] [chloroplast] + [GL0201] DG(18:1(9Z)/16:0), prokaryotic [chloroplastMembrane] => holo-[acyl-carrier-protein] [chloroplast] + [GL0301] TG(16:0_16:0_18:1(9Z)) [plastoglobuli]. phytyl ester synthase (EC 2.3.1.-), encoded by lcl_NC_003070.9_prot_NP_564662.1_8063 or lcl_NC_003074.8_prot_NP_566801.1_5008.
- [FA0706] 18:0-acp [Stearoyl-(acyl-carrier-protein)] [chloroplast] + [GL0201] DG(18:1(9Z)/16:0), prokaryotic [chloroplastMembrane] => holo-[acyl-carrier-protein] [chloroplast] + [GL0301] TG(18:1(9Z)/16:0/18:0) [plastoglobuli]. phytyl ester synthase (EC 2.3.1.-), encoded by lcl_NC_003070.9_prot_NP_564662.1_8063 or lcl_NC_003074.8_prot_NP_566801.1_5008.
- [GL0501] MGDG(18:3(9Z,12Z,15Z)/18:3(9Z,12Z,15Z)) + [GL0501] MGDG(18:1(9Z)/16:0), prokaryotic => [GL0501] DGDG(18:3(9Z,12Z,15Z)/18:3(9Z,12Z,15Z)) + [GL0201] DG(18:1(9Z)/16:0), prokaryotic in the chloroplastMembrane. galactolipid galactosyltransferase (EC 2.4.1.184), encoded by lcl_NC_003074.8_prot_NP_001118591.1_1123 or lcl_NC_003074.8_prot_NP_566285.1_1124. KEGG R04472.
- [GL0501] MGDG(18:1(9Z)/16:0), prokaryotic + [GL0501] MGDG(18:3(9Z,12Z,15Z)/16:2(7Z,10Z)), prokaryotic => [GL0501] DGDG(18:3(9Z,12Z,15Z)/16:2(7Z,10Z)), prokaryotic + [GL0201] DG(18:1(9Z)/16:0), prokaryotic in the chloroplastMembrane. galactolipid galactosyltransferase (EC 2.4.1.184), encoded by lcl_NC_003074.8_prot_NP_001118591.1_1123 or lcl_NC_003074.8_prot_NP_566285.1_1124. KEGG R04472.
- [GL0501] MGDG(18:1(9Z)/16:0), prokaryotic + [GL0501] MGDG(18:3(9Z,12Z,15Z)/16:3(7Z,10Z,13Z)), prokaryotic => [GL0501] DGDG(18:3(9Z,12Z,15Z)/16:3(7Z,10Z,13Z)), prokaryotic + [GL0201] DG(18:1(9Z)/16:0), prokaryotic in the chloroplastMembrane. galactolipid galactosyltransferase (EC 2.4.1.184), encoded by lcl_NC_003074.8_prot_NP_001118591.1_1123 or lcl_NC_003074.8_prot_NP_566285.1_1124. KEGG R04472.
- [GL0501] MGDG(18:2(9Z,12Z)_18:3(9Z,12Z,15Z)) + [GL0501] MGDG(18:1(9Z)/16:1(7Z)), prokaryotic => [GL0501] DGDG(18:2(9Z,12Z)_18:3(9Z,12Z,15Z)) + [GL0201] DG(18:1(9Z)/16:1(7Z)), prokaryotic in the chloroplastMembrane. galactolipid galactosyltransferase (EC 2.4.1.184), encoded by lcl_NC_003074.8_prot_NP_001118591.1_1123 or lcl_NC_003074.8_prot_NP_566285.1_1124. KEGG R04472.
- [FA0706] 18:1(9Z)-acp [Oleoyl-(acyl-carrier-protein)] [chloroplast] + [GL0201] DG(18:1(9Z)/16:1(7Z)), prokaryotic [chloroplastMembrane] => holo-[acyl-carrier-protein] [chloroplast] + [GL0301] TG(18:1(9Z)/16:1(7Z)/18:1(9Z)) [plastoglobuli]. phytyl ester synthase (EC 2.3.1.-), encoded by lcl_NC_003070.9_prot_NP_564662.1_8063 or lcl_NC_003074.8_prot_NP_566801.1_5008.
- [FA0705] CoA 18:2(9Z,12Z) [Linoleoyl-CoA] [chloroplastMembrane] + [GL0201] DG(18:1(9Z)/16:1(7Z)), prokaryotic [chloroplastMembrane] => CoA [chloroplast] + [GL0301] TG(16:1(7Z)_18:1(9Z)_18:2(9Z,12Z)) [plastoglobuli]. phytyl ester synthase (EC 2.3.1.-), encoded by lcl_NC_003070.9_prot_NP_564662.1_8063 or lcl_NC_003074.8_prot_NP_566801.1_5008.
- [FA0705] CoA 18:3(9Z,12Z,15Z) [Linolenoyl-CoA] [chloroplastMembrane] + [GL0201] DG(18:1(9Z)/16:1(7Z)), prokaryotic [chloroplastMembrane] => CoA [chloroplast] + [GL0301] TG(18:1(9Z)/16:1(7Z)/18:3(9Z,12Z,15Z)) [plastoglobuli]. phytyl ester synthase (EC 2.3.1.-), encoded by lcl_NC_003070.9_prot_NP_564662.1_8063 or lcl_NC_003074.8_prot_NP_566801.1_5008.
- [FA0705] CoA 16:1(7Z) [cis-hexadec-7-enoyl-CoA] [chloroplastMembrane] + [GL0201] DG(18:1(9Z)/16:1(7Z)), prokaryotic [chloroplastMembrane] => CoA [chloroplast] + [GL0301] TG(16:1(7Z)_16:1(7Z)_18:1(9Z)) [plastoglobuli]. phytyl ester synthase (EC 2.3.1.-), encoded by lcl_NC_003070.9_prot_NP_564662.1_8063 or lcl_NC_003074.8_prot_NP_566801.1_5008.
- [FA0705] CoA 16:2(7Z,10Z) [(7Z,10Z)-Hexadecadienoyl-CoA] [chloroplastMembrane] + [GL0201] DG(18:1(9Z)/16:1(7Z)), prokaryotic [chloroplastMembrane] => CoA [chloroplast] + [GL0301] TG(16:1(7Z)_16:2(7Z,10Z)_18:1(9Z)) [plastoglobuli]. phytyl ester synthase (EC 2.3.1.-), encoded by lcl_NC_003070.9_prot_NP_564662.1_8063 or lcl_NC_003074.8_prot_NP_566801.1_5008.
- [FA0705] CoA 16:3(7Z,10Z,13Z) [(7Z,10Z,13Z)-Hexadecatrienoyl-CoA] [chloroplastMembrane] + [GL0201] DG(18:1(9Z)/16:1(7Z)), prokaryotic [chloroplastMembrane] => CoA [chloroplast] + [GL0301] TG(18:1(9Z)/16:1(7Z)/16:3(7Z,10Z,13Z)) [plastoglobuli]. phytyl ester synthase (EC 2.3.1.-), encoded by lcl_NC_003070.9_prot_NP_564662.1_8063 or lcl_NC_003074.8_prot_NP_566801.1_5008.
- [FA0706] 16:0-acp [Hexadecanoyl-[acyl-carrier-protein]] [chloroplast] + [GL0201] DG(18:1(9Z)/16:1(7Z)), prokaryotic [chloroplastMembrane] => holo-[acyl-carrier-protein] [chloroplast] + [GL0301] TG(16:0_16:1(7Z)_18:1(9Z)) [plastoglobuli]. phytyl ester synthase (EC 2.3.1.-), encoded by lcl_NC_003070.9_prot_NP_564662.1_8063 or lcl_NC_003074.8_prot_NP_566801.1_5008.
- [FA0706] 18:0-acp [Stearoyl-(acyl-carrier-protein)] [chloroplast] + [GL0201] DG(18:1(9Z)/16:1(7Z)), prokaryotic [chloroplastMembrane] => holo-[acyl-carrier-protein] [chloroplast] + [GL0301] TG(18:1(9Z)/16:1(7Z)/18:0) [plastoglobuli]. phytyl ester synthase (EC 2.3.1.-), encoded by lcl_NC_003070.9_prot_NP_564662.1_8063 or lcl_NC_003074.8_prot_NP_566801.1_5008.
- [GL0501] MGDG(18:3(9Z,12Z,15Z)/18:3(9Z,12Z,15Z)) + [GL0501] MGDG(18:1(9Z)/16:1(7Z)), prokaryotic => [GL0501] DGDG(18:3(9Z,12Z,15Z)/18:3(9Z,12Z,15Z)) + [GL0201] DG(18:1(9Z)/16:1(7Z)), prokaryotic in the chloroplastMembrane. galactolipid galactosyltransferase (EC 2.4.1.184), encoded by lcl_NC_003074.8_prot_NP_001118591.1_1123 or lcl_NC_003074.8_prot_NP_566285.1_1124. KEGG R04472.
- [GL0501] MGDG(18:1(9Z)/16:1(7Z)), prokaryotic + [GL0501] MGDG(18:3(9Z,12Z,15Z)/16:2(7Z,10Z)), prokaryotic => [GL0501] DGDG(18:3(9Z,12Z,15Z)/16:2(7Z,10Z)), prokaryotic + [GL0201] DG(18:1(9Z)/16:1(7Z)), prokaryotic in the chloroplastMembrane. galactolipid galactosyltransferase (EC 2.4.1.184), encoded by lcl_NC_003074.8_prot_NP_001118591.1_1123 or lcl_NC_003074.8_prot_NP_566285.1_1124. KEGG R04472.
- [GL0501] MGDG(16:0/16:0) + [GL0501] MGDG(18:3(9Z,12Z,15Z)/16:3(7Z,10Z,13Z)), prokaryotic => [GL0201] DG(16:0/16:0) + [GL0501] DGDG(18:3(9Z,12Z,15Z)/16:3(7Z,10Z,13Z)), prokaryotic in the chloroplastMembrane. galactolipid galactosyltransferase (EC 2.4.1.184), encoded by lcl_NC_003074.8_prot_NP_001118591.1_1123 or lcl_NC_003074.8_prot_NP_566285.1_1124. KEGG R04472.
- [GL0501] MGDG(18:1(9Z)/16:1(7Z)), prokaryotic + [GL0501] MGDG(18:3(9Z,12Z,15Z)/16:3(7Z,10Z,13Z)), prokaryotic => [GL0501] DGDG(18:3(9Z,12Z,15Z)/16:3(7Z,10Z,13Z)), prokaryotic + [GL0201] DG(18:1(9Z)/16:1(7Z)), prokaryotic in the chloroplastMembrane. galactolipid galactosyltransferase (EC 2.4.1.184), encoded by lcl_NC_003074.8_prot_NP_001118591.1_1123 or lcl_NC_003074.8_prot_NP_566285.1_1124. KEGG R04472.
- [GL0501] MGDG(18:2(9Z,12Z)_18:3(9Z,12Z,15Z)) + [GL0501] MGDG(16:0/18:2(9Z,12Z)), eukaryotic => [GL0501] DGDG(18:2(9Z,12Z)_18:3(9Z,12Z,15Z)) + [GL0201] DG(16:0/18:2(9Z,12Z)), eukaryotic in the chloroplastMembrane. galactolipid galactosyltransferase (EC 2.4.1.184), encoded by lcl_NC_003074.8_prot_NP_001118591.1_1123 or lcl_NC_003074.8_prot_NP_566285.1_1124. KEGG R04472.
- [GL0501] MGDG(18:3(9Z,12Z,15Z)/18:3(9Z,12Z,15Z)) + [GL0501] MGDG(16:0/18:2(9Z,12Z)), eukaryotic => [GL0501] DGDG(18:3(9Z,12Z,15Z)/18:3(9Z,12Z,15Z)) + [GL0201] DG(16:0/18:2(9Z,12Z)), eukaryotic in the chloroplastMembrane. galactolipid galactosyltransferase (EC 2.4.1.184), encoded by lcl_NC_003074.8_prot_NP_001118591.1_1123 or lcl_NC_003074.8_prot_NP_566285.1_1124. KEGG R04472.
- [GL0501] MGDG(16:0/18:2(9Z,12Z)), eukaryotic + [GL0501] MGDG(18:3(9Z,12Z,15Z)/16:2(7Z,10Z)), prokaryotic => [GL0501] DGDG(18:3(9Z,12Z,15Z)/16:2(7Z,10Z)), prokaryotic + [GL0201] DG(16:0/18:2(9Z,12Z)), eukaryotic in the chloroplastMembrane. galactolipid galactosyltransferase (EC 2.4.1.184), encoded by lcl_NC_003074.8_prot_NP_001118591.1_1123 or lcl_NC_003074.8_prot_NP_566285.1_1124. KEGG R04472.
- [GL0501] MGDG(16:0/18:2(9Z,12Z)), eukaryotic + [GL0501] MGDG(18:3(9Z,12Z,15Z)/16:3(7Z,10Z,13Z)), prokaryotic => [GL0501] DGDG(18:3(9Z,12Z,15Z)/16:3(7Z,10Z,13Z)), prokaryotic + [GL0201] DG(16:0/18:2(9Z,12Z)), eukaryotic in the chloroplastMembrane. galactolipid galactosyltransferase (EC 2.4.1.184), encoded by lcl_NC_003074.8_prot_NP_001118591.1_1123 or lcl_NC_003074.8_prot_NP_566285.1_1124. KEGG R04472.
- [GL0501] MGDG(18:2(9Z,12Z)_18:3(9Z,12Z,15Z)) + [GL0501] MGDG(16:0/18:2(9Z,12Z)), eukaryotic => [GL0201] DG(18:2(9Z,12Z)_18:3(9Z,12Z,15Z)) + [GL0501] DGDG(16:0/18:2(9Z,12Z)), eukaryotic in the chloroplastMembrane. galactolipid galactosyltransferase (EC 2.4.1.184), encoded by lcl_NC_003074.8_prot_NP_001118591.1_1123 or lcl_NC_003074.8_prot_NP_566285.1_1124. KEGG R04472.
- [GL0501] MGDG(18:3(9Z,12Z,15Z)/18:3(9Z,12Z,15Z)) + [GL0501] MGDG(16:0/18:2(9Z,12Z)), eukaryotic => [GL0201] DG(18:3(9Z,12Z,15Z)/18:3(9Z,12Z,15Z)) + [GL0501] DGDG(16:0/18:2(9Z,12Z)), eukaryotic in the chloroplastMembrane. galactolipid galactosyltransferase (EC 2.4.1.184), encoded by lcl_NC_003074.8_prot_NP_001118591.1_1123 or lcl_NC_003074.8_prot_NP_566285.1_1124. KEGG R04472.
- [GL0501] MGDG(18:2(9Z,12Z)_18:3(9Z,12Z,15Z)) + [GL0501] MGDG(18:2(9Z,12Z)/16:1(7Z)), prokaryotic => [GL0501] DGDG(18:2(9Z,12Z)_18:3(9Z,12Z,15Z)) + [GL0201] DG(18:2(9Z,12Z)/16:1(7Z)), prokaryotic in the chloroplastMembrane. galactolipid galactosyltransferase (EC 2.4.1.184), encoded by lcl_NC_003074.8_prot_NP_001118591.1_1123 or lcl_NC_003074.8_prot_NP_566285.1_1124. KEGG R04472.
- [FA0706] 18:1(9Z)-acp [Oleoyl-(acyl-carrier-protein)] [chloroplast] + [GL0201] DG(18:2(9Z,12Z)/16:1(7Z)), prokaryotic [chloroplastMembrane] => holo-[acyl-carrier-protein] [chloroplast] + [GL0301] TG(16:1(7Z)_18:1(9Z)_18:2(9Z,12Z)) [plastoglobuli]. phytyl ester synthase (EC 2.3.1.-), encoded by lcl_NC_003070.9_prot_NP_564662.1_8063 or lcl_NC_003074.8_prot_NP_566801.1_5008.
- [FA0706] 16:0-acp [Hexadecanoyl-[acyl-carrier-protein]] [chloroplast] + [GL0201] DG(18:2(9Z,12Z)/16:1(7Z)), prokaryotic [chloroplastMembrane] => holo-[acyl-carrier-protein] [chloroplast] + [GL0301] TG(16:0_16:1(7Z)_18:2(9Z,12Z)) [plastoglobuli]. phytyl ester synthase (EC 2.3.1.-), encoded by lcl_NC_003070.9_prot_NP_564662.1_8063 or lcl_NC_003074.8_prot_NP_566801.1_5008.
- [FA0705] CoA 18:2(9Z,12Z) [Linoleoyl-CoA] [chloroplastMembrane] + [GL0201] DG(18:2(9Z,12Z)/16:1(7Z)), prokaryotic [chloroplastMembrane] => CoA [chloroplast] + [GL0301] TG(16:1(7Z)_18:2(9Z,12Z)_18:2(9Z,12Z)) [plastoglobuli]. phytyl ester synthase (EC 2.3.1.-), encoded by lcl_NC_003070.9_prot_NP_564662.1_8063 or lcl_NC_003074.8_prot_NP_566801.1_5008.
- [FA0705] CoA 18:3(9Z,12Z,15Z) [Linolenoyl-CoA] [chloroplastMembrane] + [GL0201] DG(18:2(9Z,12Z)/16:1(7Z)), prokaryotic [chloroplastMembrane] => CoA [chloroplast] + [GL0301] TG(16:1(7Z)_18:2(9Z,12Z)_18:3(9Z,12Z,15Z)) [plastoglobuli]. phytyl ester synthase (EC 2.3.1.-), encoded by lcl_NC_003070.9_prot_NP_564662.1_8063 or lcl_NC_003074.8_prot_NP_566801.1_5008.
- [FA0705] CoA 16:1(7Z) [cis-hexadec-7-enoyl-CoA] [chloroplastMembrane] + [GL0201] DG(18:2(9Z,12Z)/16:1(7Z)), prokaryotic [chloroplastMembrane] => CoA [chloroplast] + [GL0301] TG(16:1(7Z)_16:1(7Z)_18:2(9Z,12Z)) [plastoglobuli]. phytyl ester synthase (EC 2.3.1.-), encoded by lcl_NC_003070.9_prot_NP_564662.1_8063 or lcl_NC_003074.8_prot_NP_566801.1_5008.
- [FA0705] CoA 16:2(7Z,10Z) [(7Z,10Z)-Hexadecadienoyl-CoA] [chloroplastMembrane] + [GL0201] DG(18:2(9Z,12Z)/16:1(7Z)), prokaryotic [chloroplastMembrane] => CoA [chloroplast] + [GL0301] TG(16:1(7Z)_16:2(7Z,10Z)_18:2(9Z,12Z)) [plastoglobuli]. phytyl ester synthase (EC 2.3.1.-), encoded by lcl_NC_003070.9_prot_NP_564662.1_8063 or lcl_NC_003074.8_prot_NP_566801.1_5008.
- [FA0705] CoA 16:3(7Z,10Z,13Z) [(7Z,10Z,13Z)-Hexadecatrienoyl-CoA] [chloroplastMembrane] + [GL0201] DG(18:2(9Z,12Z)/16:1(7Z)), prokaryotic [chloroplastMembrane] => CoA [chloroplast] + [GL0301] TG(16:1(7Z)_16:3(7Z,10Z,13Z)_18:2(9Z,12Z)) [plastoglobuli]. phytyl ester synthase (EC 2.3.1.-), encoded by lcl_NC_003070.9_prot_NP_564662.1_8063 or lcl_NC_003074.8_prot_NP_566801.1_5008.
- [FA0706] 18:0-acp [Stearoyl-(acyl-carrier-protein)] [chloroplast] + [GL0201] DG(18:2(9Z,12Z)/16:1(7Z)), prokaryotic [chloroplastMembrane] => holo-[acyl-carrier-protein] [chloroplast] + [GL0301] TG(18:2(9Z,12Z)/16:1(7Z)/18:0) [plastoglobuli]. phytyl ester synthase (EC 2.3.1.-), encoded by lcl_NC_003070.9_prot_NP_564662.1_8063 or lcl_NC_003074.8_prot_NP_566801.1_5008.
- [GL0501] MGDG(18:3(9Z,12Z,15Z)/18:3(9Z,12Z,15Z)) + [GL0501] MGDG(18:2(9Z,12Z)/16:1(7Z)), prokaryotic => [GL0501] DGDG(18:3(9Z,12Z,15Z)/18:3(9Z,12Z,15Z)) + [GL0201] DG(18:2(9Z,12Z)/16:1(7Z)), prokaryotic in the chloroplastMembrane. galactolipid galactosyltransferase (EC 2.4.1.184), encoded by lcl_NC_003074.8_prot_NP_001118591.1_1123 or lcl_NC_003074.8_prot_NP_566285.1_1124. KEGG R04472.
- [GL0501] MGDG(18:2(9Z,12Z)/16:1(7Z)), prokaryotic + [GL0501] MGDG(18:3(9Z,12Z,15Z)/16:2(7Z,10Z)), prokaryotic => [GL0501] DGDG(18:3(9Z,12Z,15Z)/16:2(7Z,10Z)), prokaryotic + [GL0201] DG(18:2(9Z,12Z)/16:1(7Z)), prokaryotic in the chloroplastMembrane. galactolipid galactosyltransferase (EC 2.4.1.184), encoded by lcl_NC_003074.8_prot_NP_001118591.1_1123 or lcl_NC_003074.8_prot_NP_566285.1_1124. KEGG R04472.
- [GL0501] MGDG(16:0/16:1(7Z)) + [GL0501] MGDG(18:2(9Z,12Z)_18:3(9Z,12Z,15Z)) => [GL0201] DG(16:1(7Z)_16:0) + [GL0501] DGDG(18:2(9Z,12Z)_18:3(9Z,12Z,15Z)) in the chloroplastMembrane. galactolipid galactosyltransferase (EC 2.4.1.184), encoded by lcl_NC_003074.8_prot_NP_001118591.1_1123 or lcl_NC_003074.8_prot_NP_566285.1_1124. KEGG R04472.
- [FA0705] CoA 18:2(9Z,12Z) [Linoleoyl-CoA] [chloroplastMembrane] + [GL0201] DG(16:1(7Z)_16:0) [chloroplastMembrane] => CoA [chloroplast] + [GL0301] TG(16:0_16:1(7Z)_18:2(9Z,12Z)) [plastoglobuli]. phytyl ester synthase (EC 2.3.1.-), encoded by lcl_NC_003070.9_prot_NP_564662.1_8063 or lcl_NC_003074.8_prot_NP_566801.1_5008.
- [FA0705] CoA 18:3(9Z,12Z,15Z) [Linolenoyl-CoA] [chloroplastMembrane] + [GL0201] DG(16:1(7Z)_16:0) [chloroplastMembrane] => CoA [chloroplast] + [GL0301] TG(16:0_16:1(7Z)_18:3(9Z,12Z,15Z)) [plastoglobuli]. phytyl ester synthase (EC 2.3.1.-), encoded by lcl_NC_003070.9_prot_NP_564662.1_8063 or lcl_NC_003074.8_prot_NP_566801.1_5008.
- [FA0706] 16:0-acp [Hexadecanoyl-[acyl-carrier-protein]] [chloroplast] + [GL0201] DG(16:1(7Z)_16:0) [chloroplastMembrane] => holo-[acyl-carrier-protein] [chloroplast] + [GL0301] TG(16:0_16:0_16:1(7Z)) [plastoglobuli]. phytyl ester synthase (EC 2.3.1.-), encoded by lcl_NC_003070.9_prot_NP_564662.1_8063 or lcl_NC_003074.8_prot_NP_566801.1_5008.
- [FA0705] CoA 16:1(7Z) [cis-hexadec-7-enoyl-CoA] [chloroplastMembrane] + [GL0201] DG(16:1(7Z)_16:0) [chloroplastMembrane] => CoA [chloroplast] + [GL0301] TG(16:0_16:1(7Z)_16:1(7Z)) [plastoglobuli]. phytyl ester synthase (EC 2.3.1.-), encoded by lcl_NC_003070.9_prot_NP_564662.1_8063 or lcl_NC_003074.8_prot_NP_566801.1_5008.
- [FA0705] CoA 16:2(7Z,10Z) [(7Z,10Z)-Hexadecadienoyl-CoA] [chloroplastMembrane] + [GL0201] DG(16:1(7Z)_16:0) [chloroplastMembrane] => CoA [chloroplast] + [GL0301] TG(16:0_16:1(7Z)_16:2(7Z,10Z)) [plastoglobuli]. phytyl ester synthase (EC 2.3.1.-), encoded by lcl_NC_003070.9_prot_NP_564662.1_8063 or lcl_NC_003074.8_prot_NP_566801.1_5008.
- [FA0705] CoA 16:3(7Z,10Z,13Z) [(7Z,10Z,13Z)-Hexadecatrienoyl-CoA] [chloroplastMembrane] + [GL0201] DG(16:1(7Z)_16:0) [chloroplastMembrane] => CoA [chloroplast] + [GL0301] TG(16:1(7Z)/16:0/16:3(7Z,10Z,13Z)) [plastoglobuli]. phytyl ester synthase (EC 2.3.1.-), encoded by lcl_NC_003070.9_prot_NP_564662.1_8063 or lcl_NC_003074.8_prot_NP_566801.1_5008.
- [FA0706] 18:0-acp [Stearoyl-(acyl-carrier-protein)] [chloroplast] + [GL0201] DG(16:1(7Z)_16:0) [chloroplastMembrane] => holo-[acyl-carrier-protein] [chloroplast] + [GL0301] TG(16:1(7Z)/16:0/18:0) [plastoglobuli]. phytyl ester synthase (EC 2.3.1.-), encoded by lcl_NC_003070.9_prot_NP_564662.1_8063 or lcl_NC_003074.8_prot_NP_566801.1_5008.
- [FA0706] 18:1(9Z)-acp [Oleoyl-(acyl-carrier-protein)] [chloroplast] + [GL0201] DG(16:1(7Z)_16:0) [chloroplastMembrane] => holo-[acyl-carrier-protein] [chloroplast] + [GL0301] TG(16:0_16:1(7Z)_18:1(9Z)) [plastoglobuli]. phytyl ester synthase (EC 2.3.1.-), encoded by lcl_NC_003070.9_prot_NP_564662.1_8063 or lcl_NC_003074.8_prot_NP_566801.1_5008.
- [GL0501] MGDG(18:2(9Z,12Z)/16:1(7Z)), prokaryotic + [GL0501] MGDG(18:3(9Z,12Z,15Z)/16:3(7Z,10Z,13Z)), prokaryotic => [GL0501] DGDG(18:3(9Z,12Z,15Z)/16:3(7Z,10Z,13Z)), prokaryotic + [GL0201] DG(18:2(9Z,12Z)/16:1(7Z)), prokaryotic in the chloroplastMembrane. galactolipid galactosyltransferase (EC 2.4.1.184), encoded by lcl_NC_003074.8_prot_NP_001118591.1_1123 or lcl_NC_003074.8_prot_NP_566285.1_1124. KEGG R04472.
- [GL0501] MGDG(18:2(9Z,12Z)_18:3(9Z,12Z,15Z)) + [GL0501] MGDG(18:2(9Z,12Z)/16:1(7Z)), prokaryotic => [GL0201] DG(18:2(9Z,12Z)_18:3(9Z,12Z,15Z)) + [GL0501] DGDG(18:2(9Z,12Z)/16:1(7Z)), prokaryotic in the chloroplastMembrane. galactolipid galactosyltransferase (EC 2.4.1.184), encoded by lcl_NC_003074.8_prot_NP_001118591.1_1123 or lcl_NC_003074.8_prot_NP_566285.1_1124. KEGG R04472.
- [GL0501] MGDG(18:3(9Z,12Z,15Z)/18:3(9Z,12Z,15Z)) + [GL0501] MGDG(18:2(9Z,12Z)/16:1(7Z)), prokaryotic => [GL0201] DG(18:3(9Z,12Z,15Z)/18:3(9Z,12Z,15Z)) + [GL0501] DGDG(18:2(9Z,12Z)/16:1(7Z)), prokaryotic in the chloroplastMembrane. galactolipid galactosyltransferase (EC 2.4.1.184), encoded by lcl_NC_003074.8_prot_NP_001118591.1_1123 or lcl_NC_003074.8_prot_NP_566285.1_1124. KEGG R04472.
- [GL0501] MGDG(18:2(9Z,12Z)_18:3(9Z,12Z,15Z)) + [GL0501] MGDG(16:0/18:3(9Z,12Z,15Z)), eukaryotic => [GL0501] DGDG(18:2(9Z,12Z)_18:3(9Z,12Z,15Z)) + [GL0201] DG(16:0/18:3(9Z,12Z,15Z)), eukaryotic in the chloroplastMembrane. galactolipid galactosyltransferase (EC 2.4.1.184), encoded by lcl_NC_003074.8_prot_NP_001118591.1_1123 or lcl_NC_003074.8_prot_NP_566285.1_1124. KEGG R04472.
- [FA0706] 18:1(9Z)-acp [Oleoyl-(acyl-carrier-protein)] [chloroplast] + [GL0201] DG(16:0/18:3(9Z,12Z,15Z)), eukaryotic [chloroplastMembrane] => holo-[acyl-carrier-protein] [chloroplast] + [GL0301] TG(16:0_18:1(9Z)_18:3(9Z,12Z,15Z)) [plastoglobuli]. phytyl ester synthase (EC 2.3.1.-), encoded by lcl_NC_003070.9_prot_NP_564662.1_8063 or lcl_NC_003074.8_prot_NP_566801.1_5008.
- [FA0705] CoA 18:2(9Z,12Z) [Linoleoyl-CoA] [chloroplastMembrane] + [GL0201] DG(16:0/18:3(9Z,12Z,15Z)), eukaryotic [chloroplastMembrane] => CoA [chloroplast] + [GL0301] TG(16:0_18:2(9Z,12Z)_18:3(9Z,12Z,15Z)) [plastoglobuli]. phytyl ester synthase (EC 2.3.1.-), encoded by lcl_NC_003070.9_prot_NP_564662.1_8063 or lcl_NC_003074.8_prot_NP_566801.1_5008.
- [FA0705] CoA 18:3(9Z,12Z,15Z) [Linolenoyl-CoA] [chloroplastMembrane] + [GL0201] DG(16:0/18:3(9Z,12Z,15Z)), eukaryotic [chloroplastMembrane] => CoA [chloroplast] + [GL0301] TG(16:0_18:3(9Z,12Z,15Z)_18:3(9Z,12Z,15Z)) [plastoglobuli]. phytyl ester synthase (EC 2.3.1.-), encoded by lcl_NC_003070.9_prot_NP_564662.1_8063 or lcl_NC_003074.8_prot_NP_566801.1_5008.
- [FA0705] CoA 16:1(7Z) [cis-hexadec-7-enoyl-CoA] [chloroplastMembrane] + [GL0201] DG(16:0/18:3(9Z,12Z,15Z)), eukaryotic [chloroplastMembrane] => CoA [chloroplast] + [GL0301] TG(16:0_16:1(7Z)_18:3(9Z,12Z,15Z)) [plastoglobuli]. phytyl ester synthase (EC 2.3.1.-), encoded by lcl_NC_003070.9_prot_NP_564662.1_8063 or lcl_NC_003074.8_prot_NP_566801.1_5008.
- [FA0705] CoA 16:2(7Z,10Z) [(7Z,10Z)-Hexadecadienoyl-CoA] [chloroplastMembrane] + [GL0201] DG(16:0/18:3(9Z,12Z,15Z)), eukaryotic [chloroplastMembrane] => CoA [chloroplast] + [GL0301] TG(16:0_16:2(7Z,10Z)_18:3(9Z,12Z,15Z)) [plastoglobuli]. phytyl ester synthase (EC 2.3.1.-), encoded by lcl_NC_003070.9_prot_NP_564662.1_8063 or lcl_NC_003074.8_prot_NP_566801.1_5008.
- [FA0705] CoA 16:3(7Z,10Z,13Z) [(7Z,10Z,13Z)-Hexadecatrienoyl-CoA] [chloroplastMembrane] + [GL0201] DG(16:0/18:3(9Z,12Z,15Z)), eukaryotic [chloroplastMembrane] => CoA [chloroplast] + [GL0301] TG(16:0_16:3(7Z,10Z,13Z)_18:3(9Z,12Z,15Z)) [plastoglobuli]. phytyl ester synthase (EC 2.3.1.-), encoded by lcl_NC_003070.9_prot_NP_564662.1_8063 or lcl_NC_003074.8_prot_NP_566801.1_5008.
- [FA0706] 18:0-acp [Stearoyl-(acyl-carrier-protein)] [chloroplast] + [GL0201] DG(16:0/18:3(9Z,12Z,15Z)), eukaryotic [chloroplastMembrane] => holo-[acyl-carrier-protein] [chloroplast] + [GL0301] TG(16:0/18:3(9Z,12Z,15Z)/18:0) [plastoglobuli]. phytyl ester synthase (EC 2.3.1.-), encoded by lcl_NC_003070.9_prot_NP_564662.1_8063 or lcl_NC_003074.8_prot_NP_566801.1_5008.
- [FA0706] 16:0-acp [Hexadecanoyl-[acyl-carrier-protein]] [chloroplast] + [GL0201] DG(16:0/18:3(9Z,12Z,15Z)), eukaryotic [chloroplastMembrane] => holo-[acyl-carrier-protein] [chloroplast] + [GL0301] TG(16:0_16:0_18:3(9Z,12Z,15Z)) [plastoglobuli]. phytyl ester synthase (EC 2.3.1.-), encoded by lcl_NC_003070.9_prot_NP_564662.1_8063 or lcl_NC_003074.8_prot_NP_566801.1_5008.
- [GL0501] MGDG(18:3(9Z,12Z,15Z)/18:3(9Z,12Z,15Z)) + [GL0501] MGDG(16:0/18:3(9Z,12Z,15Z)), eukaryotic => [GL0501] DGDG(18:3(9Z,12Z,15Z)/18:3(9Z,12Z,15Z)) + [GL0201] DG(16:0/18:3(9Z,12Z,15Z)), eukaryotic in the chloroplastMembrane. galactolipid galactosyltransferase (EC 2.4.1.184), encoded by lcl_NC_003074.8_prot_NP_001118591.1_1123 or lcl_NC_003074.8_prot_NP_566285.1_1124. KEGG R04472.
- [GL0501] MGDG(16:0/18:3(9Z,12Z,15Z)), eukaryotic + [GL0501] MGDG(18:3(9Z,12Z,15Z)/16:2(7Z,10Z)), prokaryotic => [GL0501] DGDG(18:3(9Z,12Z,15Z)/16:2(7Z,10Z)), prokaryotic + [GL0201] DG(16:0/18:3(9Z,12Z,15Z)), eukaryotic in the chloroplastMembrane. galactolipid galactosyltransferase (EC 2.4.1.184), encoded by lcl_NC_003074.8_prot_NP_001118591.1_1123 or lcl_NC_003074.8_prot_NP_566285.1_1124. KEGG R04472.
- [GL0501] MGDG(16:0/18:3(9Z,12Z,15Z)), eukaryotic + [GL0501] MGDG(18:3(9Z,12Z,15Z)/16:3(7Z,10Z,13Z)), prokaryotic => [GL0501] DGDG(18:3(9Z,12Z,15Z)/16:3(7Z,10Z,13Z)), prokaryotic + [GL0201] DG(16:0/18:3(9Z,12Z,15Z)), eukaryotic in the chloroplastMembrane. galactolipid galactosyltransferase (EC 2.4.1.184), encoded by lcl_NC_003074.8_prot_NP_001118591.1_1123 or lcl_NC_003074.8_prot_NP_566285.1_1124. KEGG R04472.
- [GL0501] MGDG(18:2(9Z,12Z)_18:3(9Z,12Z,15Z)) + [GL0501] MGDG(18:1(9Z)/16:2(7Z,10Z)), prokaryotic => [GL0501] DGDG(18:2(9Z,12Z)_18:3(9Z,12Z,15Z)) + [GL0201] DG(18:1(9Z)/16:2(7Z,10Z)), prokaryotic in the chloroplastMembrane. galactolipid galactosyltransferase (EC 2.4.1.184), encoded by lcl_NC_003074.8_prot_NP_001118591.1_1123 or lcl_NC_003074.8_prot_NP_566285.1_1124. KEGG R04472.
- [FA0706] 16:0-acp [Hexadecanoyl-[acyl-carrier-protein]] [chloroplast] + [GL0201] DG(18:1(9Z)/16:2(7Z,10Z)), prokaryotic [chloroplastMembrane] => holo-[acyl-carrier-protein] [chloroplast] + [GL0301] TG(16:0_16:2(7Z,10Z)_18:1(9Z)) [plastoglobuli]. phytyl ester synthase (EC 2.3.1.-), encoded by lcl_NC_003070.9_prot_NP_564662.1_8063 or lcl_NC_003074.8_prot_NP_566801.1_5008.
- [FA0706] 18:1(9Z)-acp [Oleoyl-(acyl-carrier-protein)] [chloroplast] + [GL0201] DG(18:1(9Z)/16:2(7Z,10Z)), prokaryotic [chloroplastMembrane] => holo-[acyl-carrier-protein] [chloroplast] + [GL0301] TG(18:1(9Z)/16:2(7Z,10Z)/18:1(9Z)) [plastoglobuli]. phytyl ester synthase (EC 2.3.1.-), encoded by lcl_NC_003070.9_prot_NP_564662.1_8063 or lcl_NC_003074.8_prot_NP_566801.1_5008.
- [FA0705] CoA 18:2(9Z,12Z) [Linoleoyl-CoA] [chloroplastMembrane] + [GL0201] DG(18:1(9Z)/16:2(7Z,10Z)), prokaryotic [chloroplastMembrane] => CoA [chloroplast] + [GL0301] TG(16:2(7Z,10Z)_18:1(9Z)_18:2(9Z,12Z)) [plastoglobuli]. phytyl ester synthase (EC 2.3.1.-), encoded by lcl_NC_003070.9_prot_NP_564662.1_8063 or lcl_NC_003074.8_prot_NP_566801.1_5008.
- [FA0705] CoA 18:3(9Z,12Z,15Z) [Linolenoyl-CoA] [chloroplastMembrane] + [GL0201] DG(18:1(9Z)/16:2(7Z,10Z)), prokaryotic [chloroplastMembrane] => CoA [chloroplast] + [GL0301] TG(16:2(7Z,10Z)_18:1(9Z)_18:3(9Z,12Z,15Z)) [plastoglobuli]. phytyl ester synthase (EC 2.3.1.-), encoded by lcl_NC_003070.9_prot_NP_564662.1_8063 or lcl_NC_003074.8_prot_NP_566801.1_5008.
- [FA0705] CoA 16:1(7Z) [cis-hexadec-7-enoyl-CoA] [chloroplastMembrane] + [GL0201] DG(18:1(9Z)/16:2(7Z,10Z)), prokaryotic [chloroplastMembrane] => CoA [chloroplast] + [GL0301] TG(16:1(7Z)_16:2(7Z,10Z)_18:1(9Z)) [plastoglobuli]. phytyl ester synthase (EC 2.3.1.-), encoded by lcl_NC_003070.9_prot_NP_564662.1_8063 or lcl_NC_003074.8_prot_NP_566801.1_5008.
- [FA0705] CoA 16:2(7Z,10Z) [(7Z,10Z)-Hexadecadienoyl-CoA] [chloroplastMembrane] + [GL0201] DG(18:1(9Z)/16:2(7Z,10Z)), prokaryotic [chloroplastMembrane] => CoA [chloroplast] + [GL0301] TG(16:2(7Z,10Z)_16:2(7Z,10Z)_18:1(9Z)) [plastoglobuli]. phytyl ester synthase (EC 2.3.1.-), encoded by lcl_NC_003070.9_prot_NP_564662.1_8063 or lcl_NC_003074.8_prot_NP_566801.1_5008.
- [FA0705] CoA 16:3(7Z,10Z,13Z) [(7Z,10Z,13Z)-Hexadecatrienoyl-CoA] [chloroplastMembrane] + [GL0201] DG(18:1(9Z)/16:2(7Z,10Z)), prokaryotic [chloroplastMembrane] => CoA [chloroplast] + [GL0301] TG(16:2(7Z,10Z)_16:3(7Z,10Z,13Z)_18:1(9Z)) [plastoglobuli]. phytyl ester synthase (EC 2.3.1.-), encoded by lcl_NC_003070.9_prot_NP_564662.1_8063 or lcl_NC_003074.8_prot_NP_566801.1_5008.
- [FA0706] 18:0-acp [Stearoyl-(acyl-carrier-protein)] [chloroplast] + [GL0201] DG(18:1(9Z)/16:2(7Z,10Z)), prokaryotic [chloroplastMembrane] => holo-[acyl-carrier-protein] [chloroplast] + [GL0301] TG(18:1(9Z)/16:2(7Z,10Z)/18:0) [plastoglobuli]. phytyl ester synthase (EC 2.3.1.-), encoded by lcl_NC_003070.9_prot_NP_564662.1_8063 or lcl_NC_003074.8_prot_NP_566801.1_5008.
- [GL0501] MGDG(18:3(9Z,12Z,15Z)/18:3(9Z,12Z,15Z)) + [GL0501] MGDG(18:1(9Z)/16:2(7Z,10Z)), prokaryotic => [GL0501] DGDG(18:3(9Z,12Z,15Z)/18:3(9Z,12Z,15Z)) + [GL0201] DG(18:1(9Z)/16:2(7Z,10Z)), prokaryotic in the chloroplastMembrane. galactolipid galactosyltransferase (EC 2.4.1.184), encoded by lcl_NC_003074.8_prot_NP_001118591.1_1123 or lcl_NC_003074.8_prot_NP_566285.1_1124. KEGG R04472.
- [GL0501] MGDG(18:1(9Z)/16:2(7Z,10Z)), prokaryotic + [GL0501] MGDG(18:3(9Z,12Z,15Z)/16:2(7Z,10Z)), prokaryotic => [GL0501] DGDG(18:3(9Z,12Z,15Z)/16:2(7Z,10Z)), prokaryotic + [GL0201] DG(18:1(9Z)/16:2(7Z,10Z)), prokaryotic in the chloroplastMembrane. galactolipid galactosyltransferase (EC 2.4.1.184), encoded by lcl_NC_003074.8_prot_NP_001118591.1_1123 or lcl_NC_003074.8_prot_NP_566285.1_1124. KEGG R04472.
- [GL0501] MGDG(16:0/16:1(7Z)) + [GL0501] MGDG(18:3(9Z,12Z,15Z)/18:3(9Z,12Z,15Z)) => [GL0201] DG(16:1(7Z)_16:0) + [GL0501] DGDG(18:3(9Z,12Z,15Z)/18:3(9Z,12Z,15Z)) in the chloroplastMembrane. galactolipid galactosyltransferase (EC 2.4.1.184), encoded by lcl_NC_003074.8_prot_NP_001118591.1_1123 or lcl_NC_003074.8_prot_NP_566285.1_1124. KEGG R04472.
- [GL0501] MGDG(18:1(9Z)/16:2(7Z,10Z)), prokaryotic + [GL0501] MGDG(18:3(9Z,12Z,15Z)/16:3(7Z,10Z,13Z)), prokaryotic => [GL0501] DGDG(18:3(9Z,12Z,15Z)/16:3(7Z,10Z,13Z)), prokaryotic + [GL0201] DG(18:1(9Z)/16:2(7Z,10Z)), prokaryotic in the chloroplastMembrane. galactolipid galactosyltransferase (EC 2.4.1.184), encoded by lcl_NC_003074.8_prot_NP_001118591.1_1123 or lcl_NC_003074.8_prot_NP_566285.1_1124. KEGG R04472.
- [GL0501] MGDG(18:2(9Z,12Z)_18:3(9Z,12Z,15Z)) + [GL0501] MGDG(18:1(9Z)/16:2(7Z,10Z)), prokaryotic => [GL0201] DG(18:2(9Z,12Z)_18:3(9Z,12Z,15Z)) + [GL0501] DGDG(18:1(9Z)/16:2(7Z,10Z)), prokaryotic in the chloroplastMembrane. galactolipid galactosyltransferase (EC 2.4.1.184), encoded by lcl_NC_003074.8_prot_NP_001118591.1_1123 or lcl_NC_003074.8_prot_NP_566285.1_1124. KEGG R04472.
- [GL0501] MGDG(18:3(9Z,12Z,15Z)/18:3(9Z,12Z,15Z)) + [GL0501] MGDG(18:1(9Z)/16:2(7Z,10Z)), prokaryotic => [GL0201] DG(18:3(9Z,12Z,15Z)/18:3(9Z,12Z,15Z)) + [GL0501] DGDG(18:1(9Z)/16:2(7Z,10Z)), prokaryotic in the chloroplastMembrane. galactolipid galactosyltransferase (EC 2.4.1.184), encoded by lcl_NC_003074.8_prot_NP_001118591.1_1123 or lcl_NC_003074.8_prot_NP_566285.1_1124. KEGG R04472.
- [GL0501] MGDG(18:2(9Z,12Z)_18:3(9Z,12Z,15Z)) + [GL0501] MGDG(18:2(9Z,12Z)/16:2(7Z,10Z)), prokaryotic => [GL0501] DGDG(18:2(9Z,12Z)_18:3(9Z,12Z,15Z)) + [GL0201] DG(18:2(9Z,12Z)/16:2(7Z,10Z)), prokaryotic in the chloroplastMembrane. galactolipid galactosyltransferase (EC 2.4.1.184), encoded by lcl_NC_003074.8_prot_NP_001118591.1_1123 or lcl_NC_003074.8_prot_NP_566285.1_1124. KEGG R04472.
- [FA0706] 18:1(9Z)-acp [Oleoyl-(acyl-carrier-protein)] [chloroplast] + [GL0201] DG(18:2(9Z,12Z)/16:2(7Z,10Z)), prokaryotic [chloroplastMembrane] => holo-[acyl-carrier-protein] [chloroplast] + [GL0301] TG(16:2(7Z,10Z)_18:1(9Z)_18:2(9Z,12Z)) [plastoglobuli]. phytyl ester synthase (EC 2.3.1.-), encoded by lcl_NC_003070.9_prot_NP_564662.1_8063 or lcl_NC_003074.8_prot_NP_566801.1_5008.